Model Exported from COBRA Toolbox (emilpaulitz/PCM): sulfur assimilation
Organism: an organism or community that the file does not name
7 reactions and 7 genes.

1. APS reductase (APSR_h_EXP_1), EC 1.8.4.9
   2 Glutathione + Adenosine 5-phosphosulfate → Adenosine 5-monophosphate + 2 H+, proton + Sulfite + Glutathione disulfide  (chloroplast)
   Genes: ATAre_1_1G54200

2. ATP sulfurylase (ATPSL_h_EXP_1), EC 2.7.7.4
   Adenosine 5-triphosphate + H+, proton + Sulfate → Diphosphate, Pyrophosphate + Adenosine 5-phosphosulfate  (chloroplast)
   Genes: ATAre_1_3G31960

3. APS reductase (APSR_h_EXP_2), EC 1.8.4.9
   2 Glutathione + Adenosine 5-phosphosulfate → Adenosine 5-monophosphate + 2 H+, proton + Sulfite + Glutathione disulfide  (chloroplast)
   Genes: ATAre_1_4G14790

4. ATP sulfurylase (ATPSL_h_EXP_2), EC 2.7.7.4
   Adenosine 5-triphosphate + H+, proton + Sulfate → Diphosphate, Pyrophosphate + Adenosine 5-phosphosulfate  (chloroplast)
   Genes: ATAre_1_4G21620

5. APS reductase (APSR_h_EXP_3), EC 1.8.4.9
   2 Glutathione + Adenosine 5-phosphosulfate → Adenosine 5-monophosphate + 2 H+, proton + Sulfite + Glutathione disulfide  (chloroplast)
   Genes: ATAre_1_4G28830

6. ATP sulfurylase (ATPSL_h_EXP_3), EC 2.7.7.4
   Adenosine 5-triphosphate + H+, proton + Sulfate → Diphosphate, Pyrophosphate + Adenosine 5-phosphosulfate  (chloroplast)
   Genes: ATAre_1_5G42220

7. SO3 reductase (SO3R_h), EC 1.8.7.1
   7 H+, proton + Sulfite + 6 Reduced ferredoxin → 3 H2O, water + 6 Oxidized ferredoxin + Hydrosulfide  (chloroplast)
   Genes: ATAre_1_5G13410